A KEGG organism pathway
Organism: Yersinia pestis 91001 (biovar Microtus) (Prokaryotes > Bacteria > Enterobacteria > Yersinia)
Derived from the reference map by orthology, which does not show that the pathway is active here.

## Reactions
* Methylphosphonate => alpha-D-Ribose 1-methylphosphonate 5-triphosphate. ATP + Methylphosphonate <=> alpha-D-Ribose 1-methylphosphonate 5-triphosphate + Adenine (R10185, EC 2.7.8.37). Catalysed by alpha-D-ribose 1-methylphosphonate 5-triphosphate synthase subunit PhnL: phnL1 (YP_0621); alpha-D-ribose 1-methylphosphonate 5-triphosphate synthase subunit PhnI: phnI (YP_0625); alpha-D-ribose 1-methylphosphonate 5-triphosphate synthase subunit PhnH: phnH (YP_0626); alpha-D-ribose 1-methylphosphonate 5-triphosphate synthase subunit PhnG: phnG (YP_0627).
* alpha-D-Ribose 1-methylphosphonate 5-triphosphate => alpha-D-Ribose 1-methylphosphonate 5-phosphate. alpha-D-Ribose 1-methylphosphonate 5-triphosphate + H2O <=> alpha-D-Ribose 1-methylphosphonate 5-phosphate + Diphosphate (R10186, EC 3.6.1.63). Catalysed by alpha-D-ribose 1-methylphosphonate 5-triphosphate diphosphatase: phnM (YP_0620).
* alpha-D-Ribose 1-methylphosphonate 5-phosphate => Methane + alpha-D-Ribose 1,2-cyclic phosphate 5-phosphate. alpha-D-Ribose 1-methylphosphonate 5-phosphate + S-Adenosyl-L-methionine + Reduced acceptor <=> alpha-D-Ribose 1,2-cyclic phosphate 5-phosphate + Methane + L-Methionine + 5'-Deoxyadenosine + Acceptor (R10204, EC 4.7.1.1). Catalysed by alpha-D-ribose 1-methylphosphonate 5-phosphate C-P lyase: phnJ (YP_0624).
* alpha-D-Ribose 1,2-cyclic phosphate 5-phosphate => D-Ribose 1,5-bisphosphate. alpha-D-Ribose 1,2-cyclic phosphate 5-phosphate + H2O <=> D-Ribose 1,5-bisphosphate (R10205, EC 3.1.4.55). Catalysed by phosphoribosyl 1,2-cyclic phosphate phosphodiesterase: phnP (YP_0618).

The pathway described above: Phosphonate and phosphinate metabolism - Yersinia pestis 91001 (biovar Microtus)
KEGG pathway ypm00440
Class: Metabolism > Metabolism of other amino acids

Natural products containing carbon-phosphorous bonds, so-called C-P compounds, are derivatives of phosphonate and phosphinate with substitution of alkyl group for hydrogen of phosphorus-hydrogen bonds. C-P compounds have been found in many organisms, but only protists and bacteria, mostly Actinobacteria, have biosynthetic capacity. A common reaction in the biosynthetic pathway is C-P bond forming reaction from phosphoenolpyruvate (PEP) to phosphonopyruvate (PnPy) catalyzed by PEP phosphomutase. 2-Aminoethylphosphonate (AEP) is the most abundant C-P compound in the natural world. AEP derivatives include phosphonoprotein, phosphonoglycan, and phosphonolipid. Other known C-P compounds are bioactive substances used in medicine (antibiotics) and agriculture (herbicide) such as fosfomycin, FR-33289, rhizocticin, and bialaphos.
